One subsystem of 2702.461 (emmamglass/bacterialvaginosis_interactions), a genome-scale metabolic model of Gardnerella vaginalis: 5 reactions and 4 genes.
The model file names no subsystems; reactions are grouped by the subsystem or pathway that their identifiers have in BiGG, VMH, KEGG or MetaCyc, so a group may be only a fragment of its pathway.
The model names genes by KEGG entries, such as gva:HMPREF0424_0858. These are probably homologs, not this organism's own genes.

- 2-Oxoglutarate + L-Valine <-> L-Glutamate + 3-Methyl-2-oxobutanoate in the cytosol. Valine Transaminase (EC 2.6.1.42, 2.6.1.6), encoded by gva:HMPREF0424_0858.
- L-Isoleucine + 2-Oxoglutarate <-> 3MOP + L-Glutamate in the cytosol. Isoleucine Transaminase (EC 2.6.1.42), encoded by gva:HMPREF0424_0858.
- L-Leucine + 2-Oxoglutarate <-> 4MOP + L-Glutamate in the cytosol. BRANCHED-CHAINAMINOTRANSFERLEU-RXN (EC 2.6.1.42, 2.6.1.6, 2.6.1.67), encoded by gva:HMPREF0424_0858.
- ATP + Propionyl-CoA + H2CO3 -> D-methylmalonyl-CoA + ADP + Phosphate + H+ in the cytosol. Propionyl-Coa Carboxylase (EC 6.4.1.3), encoded by gvh:HMPREF9231_0304 or gva:HMPREF0424_1199.
- 3-Oxo-2-methylpropanoate + L-Alanine <-> L-3-Amino-isobutyrate + Pyruvate in the cytosol. L-Alanine:3-oxopropanoate aminotransferase (EC 2.6.1.18), encoded by cmh:VO01_00330.

Genes: gva:HMPREF0424_0858, gvh:HMPREF9231_0304, gva:HMPREF0424_1199, cmh:VO01_00330

Subsystem: Valine, leucine and isoleucine degradation